One subsystem of AGORA2 Bacillus cereus BDRD ST196, a genome-scale metabolic model of Bacillus cereus BDRD ST196, version 2.01: 21 reactions and 29 genes.

1. ATP:2-deoxy-5-hydroxymethylcytidine-5-diphosphate phosphotransferase
   2-Deoxy-5-hydroxymethylcytidine-5-diphosphate + ATP <-> 2-Deoxy-5-hydroxymethylcytidine-5-triphosphate + ADP  (cytosol)
   Genes: WP_000415879.1

2. Cytosine Deaminase, EC 3.5.4.1
   cytosine + Water + proton -> Ammonium + uracil  (cytosol)
   Genes: BCERE0014_RS20695

3. Pyrimidine-Nucleoside Phosphorylase (Uracil), EC 2.4.2.2, 2.4.2.3
   hydrogenphosphate + Uridine <-> alpha-D-Ribose 1-phosphate + uracil  (cytosol)
   Genes: BCERE0014_RS25465 or BCERE0014_RS18600 or WP_016100665.1 or WP_002165965.1

4. pyrimidine nucleoside phosphorylase cytosine, EC 2.4.2.2
   cytosine + alpha-D-Ribose 1-phosphate <-> Cytidine + hydrogenphosphate  (cytosol)
   Genes: BCERE0014_RS18600 or BCERE0014_RS25465 or WP_016100665.1 or WP_002165965.1

5. Cytidine Deaminase, EC 3.5.4.5
   Cytidine + Water + proton -> Ammonium + Uridine  (cytosol)
   Genes: (BCERE0014_RS19640 or WP_000358532.1 or WP_002015184.1 or BCERE0014_RS25460) or BCERE0014_RS18925

6. dCTP aminohydrolase (dUMP-forming)
   dCTP + 2 Water -> dUMP + Ammonium + Diphosphate  (cytosol)
   Genes: WP_002015184.1 or BCERE0014_RS25460 or WP_000358532.1 or BCERE0014_RS19640

7. 5-Nucleotidase (dUMP), EC 3.1.3.5, 3.1.3.89
   dUMP + Water -> Deoxyuridine + hydrogenphosphate  (cytosol)
   Genes: BCERE0014_RS18525

8. NAD dependent dihydoorotic acid dehydrogenase
   (S)-dihydroorotate + Nicotinamide adenine dinucleotide -> proton + Nicotinamide adenine dinucleotide - reduced + Orotate  (cytosol)
   Genes: 526976.3.489_10.peg or 526976.3.490_11.peg

9. Dihydropyrimidinase (5, 6-Dihydrouracil), EC 3.5.2.2
   5,6-dihydrouracil + Water -> N-carbamoyl-beta-alaninate + proton  (cytosol)
   Genes: BCERE0014_RS11945 or BCERE0014_RS15545 or BCERE0014_RS08545 or BCERE0014_RS09945 or BCERE0014_RS14925

10. DUTP Diphosphatase, EC 3.6.1.-, 3.6.1.23, 3.6.1.9
   dUTP + Water -> dUMP + proton + Diphosphate  (cytosol)
   Genes: BCERE0014_RS02945 or WP_002030627.1 or WP_033709749.1 or WP_033709726.1 or BCERE0014_RS06210 or WP_002032420.1

11. 5-Methylcytosine aminohydrolase, EC 3.5.4.1
   5-Methylcytosine + Water + proton -> Ammonium + Thymine  (cytosol)
   Genes: BCERE0014_RS20695

12. 5, 6-Dihydrothymine:NAD+ Oxidoreductase, EC 1.3.1.1
   proton + Nicotinamide adenine dinucleotide - reduced + Thymine -> 5,6-dihydrothymine + Nicotinamide adenine dinucleotide  (cytosol)
   Genes: BCERE0014_RS13480 or WP_033709218.1

13. Dihydropyrimidinase (Dihydrothymine), EC 3.5.2.2
   5,6-dihydrothymine + Water -> 3-Ureidoisobutyrate + proton  (cytosol)
   Genes: BCERE0014_RS14925 or BCERE0014_RS08545 or BCERE0014_RS09945 or BCERE0014_RS15545 or BCERE0014_RS11945

14. 5-Nucleotidase (UMP), EC 3.1.3.5
   Water + UMP -> hydrogenphosphate + Uridine  (cytosol)
   Genes: BCERE0014_RS18525

15. 5-Nucleotidase (CMP), EC 3.1.3.5, 3.1.3.91
   CMP + Water -> Cytidine + hydrogenphosphate  (cytosol)
   Genes: BCERE0014_RS18525

16. 5-Nucleotidase (dTMP), EC 3.1.3.35, 3.1.3.5, 3.1.3.89
   dTMP + Water -> hydrogenphosphate + Thymidine  (cytosol)
   Genes: BCERE0014_RS18525

17. 5, 6-Dihydrouracil:NAD+ Oxidoreductase, EC 1.3.1.1
   5,6-dihydrouracil + Nicotinamide adenine dinucleotide -> proton + Nicotinamide adenine dinucleotide - reduced + uracil  (cytosol)
   Genes: WP_033709218.1 or BCERE0014_RS13480

18. dCMP deaminase irreversible
   dCMP + Water + proton -> dUMP + Ammonium  (cytosol)
   Genes: BCERE0014_RS19855

19. Deoxycytidine Deaminase, EC 3.5.4.5
   Deoxycytidine + Water + proton -> Deoxyuridine + Ammonium  (cytosol)
   Genes: (WP_000358532.1 or BCERE0014_RS19640 or WP_002015184.1 or BCERE0014_RS25460) or BCERE0014_RS18925

20. 5-Nucleotidase (dCMP), EC 3.1.3.5, 3.1.3.89
   dCMP + Water -> Deoxycytidine + hydrogenphosphate  (cytosol)
   Genes: BCERE0014_RS18525

21. ATP:Deoxycitidine 5-Phosphotransferase, EC 2.7.1.74
   ATP + Deoxycytidine -> ADP + dCMP + proton  (cytosol)
   Genes: WP_002009620.1

Subsystem: Pyrimidine catabolism